modelKMX_Glucoseoxidase (edkerk/pcSecYeastSpecies): Reactions with no subsystem (part 64 of 106)
Organism: an organism or community that the file does not name
17130 reactions and 738 genes.

14316. KLMA_70086 signal peptide recognition
   KLMA 70086 peptide -> KLMA 70086 translocate 1  (cytoplasm)

14317. KLMA_70086 signal peptide recognition
   KLMA 70086 translocate 1 -> KLMA 70086 translocate 2  (cytoplasm)

14318. Biding of KLMA_70086-SRPC-SRC to the translocator SEC61C SRCPC and SRC dissociation
   2 H2O + 2 GTP + KLMA 70086 translocate 2 -> H+ + 2 phosphate + 2 GDP + KLMA 70086 translocate 3  (cytoplasm)

14319. Biding of KLMA_70086-SRPC-SRC to the translocator SEC61C alternative SRCPC and SRC dissociation
   2 H2O + 2 GTP + KLMA 70086 translocate 2 -> H+ + 2 phosphate + 2 GDP + KLMA 70086 translocate 3  (cytoplasm)

14320. KLMA_70102 folding into c
   KLMA 70102 peptide -> KLMA 70102 folding  (cytoplasm)

14321. KLMA_70102 Misfolding
   KLMA 70102 folding -> KLMA 70102 misfolding  (cytoplasm)

14322. KLMA_70102 Misfolding
   KLMA 70102 misfolding -> KLMA 70102 subunit  (cytoplasm)

14323. r_KLMA_70102_subunit_degradation
   828 ATP + 828 H2O + KLMA 70102 subunit -> 828 H+ + 828 ADP + 828 phosphate + 25 L-glycine + 59 L-serine + 33 L-glutamate + 20 L-glutamine + 42 L-aspartate + 25 L-alanine + 48 L-asparagine + 34 L-arginine + 42 L-threonine + 10 L-cysteine + 15 L-tryptophan + 15 L-methionine + 57 L-leucine + 35 L-valine + 35 L-isoleucine + 42 L-lysine + 21 L-proline + 18 L-histidine + 32 L-phenylalanine + 30 L-tyrosine  (cytoplasm)

14324. KLMA_70104 signal peptide recognition
   KLMA 70104 peptide -> KLMA 70104 translocate 1  (cytoplasm)

14325. KLMA_70104 signal peptide recognition
   KLMA 70104 translocate 1 -> KLMA 70104 translocate 2  (cytoplasm)

14326. Biding of KLMA_70104-SRPC-SRC to the translocator SEC61C SRCPC and SRC dissociation
   2 H2O + 2 GTP + KLMA 70104 translocate 2 -> H+ + 2 phosphate + 2 GDP + KLMA 70104 translocate 3  (cytoplasm)

14327. Biding of KLMA_70104-SRPC-SRC to the translocator SEC61C alternative SRCPC and SRC dissociation
   2 H2O + 2 GTP + KLMA 70104 translocate 2 -> H+ + 2 phosphate + 2 GDP + KLMA 70104 translocate 3  (cytoplasm)

14328. KLMA_70123 folding into c
   KLMA 70123 peptide -> KLMA 70123 folding  (cytoplasm)

14329. KLMA_70123 Misfolding
   KLMA 70123 folding -> KLMA 70123 misfolding  (cytoplasm)

14330. KLMA_70123 Misfolding
   KLMA 70123 misfolding -> KLMA 70123 subunit  (cytoplasm)

14331. r_KLMA_70123_subunit_degradation
   479 ATP + 479 H2O + KLMA 70123 subunit -> 479 H+ + 479 ADP + 479 phosphate + 35 L-glycine + 21 L-serine + 30 L-glutamate + 10 L-glutamine + 20 L-aspartate + 29 L-alanine + 18 L-asparagine + 20 L-arginine + 16 L-threonine + 6 L-cysteine + 8 L-tryptophan + 10 L-methionine + 21 L-leucine + 23 L-valine + 20 L-isoleucine + 22 L-lysine + 18 L-proline + 11 L-histidine + 14 L-phenylalanine + 18 L-tyrosine  (cytoplasm)

14332. KLMA_70127 folding into c
   KLMA 70127 peptide -> KLMA 70127 folding  (cytoplasm)

14333. KLMA_70127 Misfolding
   KLMA 70127 folding -> KLMA 70127 misfolding  (cytoplasm)

14334. KLMA_70127 Misfolding
   KLMA 70127 misfolding -> KLMA 70127 subunit  (cytoplasm)

14335. r_KLMA_70127_subunit_degradation
   674 ATP + 674 H2O + KLMA 70127 subunit -> 674 H+ + 674 ADP + 674 phosphate + 41 L-glycine + 32 L-serine + 44 L-glutamate + 17 L-glutamine + 33 L-aspartate + 42 L-alanine + 19 L-asparagine + 22 L-arginine + 24 L-threonine + 4 L-cysteine + 4 L-tryptophan + 11 L-methionine + 44 L-leucine + 37 L-valine + 33 L-isoleucine + 51 L-lysine + 19 L-proline + 5 L-histidine + 18 L-phenylalanine + 20 L-tyrosine  (cytoplasm)

14336. KLMA_70145_Post_translation_PSTA_sec_RAC_complex
   KLMA 70145 peptide -> KLMA 70145 translocate 1  (cytoplasm)

14337. KLMA_70145_Post_translation_PSTA_sec_Ssa1_Ydj1_Snl1_complex
   ATP + H2O + KLMA 70145 translocate 1 -> H+ + ADP + phosphate + KLMA 70145 translocate 2  (cytoplasm)

14338. KLMA_70145_Post_translation_PSTA_sec_SEC61SEC63C_complex
   KLMA 70145 translocate 2 -> KLMA 70145 translocate 3  (cytoplasm)

14339. KLMA_70152 signal peptide recognition
   KLMA 70152 peptide -> KLMA 70152 translocate 1  (cytoplasm)

14340. KLMA_70152 signal peptide recognition
   KLMA 70152 translocate 1 -> KLMA 70152 translocate 2  (cytoplasm)

14341. Biding of KLMA_70152-SRPC-SRC to the translocator SEC61C SRCPC and SRC dissociation
   2 H2O + 2 GTP + KLMA 70152 translocate 2 -> H+ + 2 phosphate + 2 GDP + KLMA 70152 translocate 3  (cytoplasm)

14342. Biding of KLMA_70152-SRPC-SRC to the translocator SEC61C alternative SRCPC and SRC dissociation
   2 H2O + 2 GTP + KLMA 70152 translocate 2 -> H+ + 2 phosphate + 2 GDP + KLMA 70152 translocate 3  (cytoplasm)

14343. KLMA_70159 folding into c
   KLMA 70159 peptide -> KLMA 70159 folding  (cytoplasm)

14344. KLMA_70159 Misfolding
   KLMA 70159 folding -> KLMA 70159 misfolding  (cytoplasm)

14345. KLMA_70159 Misfolding
   KLMA 70159 misfolding -> KLMA 70159 subunit  (cytoplasm)

14346. r_KLMA_70159_subunit_degradation
   600 ATP + 600 H2O + KLMA 70159 subunit -> 600 H+ + 600 ADP + 600 phosphate + 19 L-glycine + 57 L-serine + 27 L-glutamate + 18 L-glutamine + 27 L-aspartate + 25 L-alanine + 35 L-asparagine + 25 L-arginine + 38 L-threonine + 7 L-cysteine + L-tryptophan + 8 L-methionine + 34 L-leucine + 17 L-valine + 22 L-isoleucine + 24 L-lysine + 12 L-proline + 17 L-histidine + 27 L-phenylalanine + 23 L-tyrosine  (cytoplasm)

14347. KLMA_70162 folding into c
   KLMA 70162 peptide -> KLMA 70162 folding  (cytoplasm)

14348. KLMA_70162 Misfolding
   KLMA 70162 folding -> KLMA 70162 misfolding  (cytoplasm)

14349. KLMA_70162 Misfolding
   KLMA 70162 misfolding -> KLMA 70162 subunit  (cytoplasm)

14350. r_KLMA_70162_subunit_degradation
   404 ATP + 404 H2O + KLMA 70162 subunit -> 404 H+ + 404 ADP + 404 phosphate + 15 L-glycine + 21 L-serine + 20 L-glutamate + 13 L-glutamine + 23 L-aspartate + 14 L-alanine + 14 L-asparagine + 14 L-arginine + 18 L-threonine + 8 L-cysteine + 5 L-tryptophan + 5 L-methionine + 27 L-leucine + 23 L-valine + 19 L-isoleucine + 23 L-lysine + 14 L-proline + 6 L-histidine + 15 L-phenylalanine + 15 L-tyrosine  (cytoplasm)

14351. KLMA_70170 folding into c
   KLMA 70170 peptide -> KLMA 70170 folding  (cytoplasm)

14352. KLMA_70170 Misfolding
   KLMA 70170 folding -> KLMA 70170 misfolding  (cytoplasm)

14353. KLMA_70170 Misfolding
   KLMA 70170 misfolding -> KLMA 70170 subunit  (cytoplasm)

14354. r_KLMA_70170_subunit_degradation
   1142 ATP + 1142 H2O + KLMA 70170 subunit -> 1142 H+ + 1142 ADP + 1142 phosphate + 46 L-glycine + 59 L-serine + 59 L-glutamate + 31 L-glutamine + 52 L-aspartate + 68 L-alanine + 47 L-asparagine + 44 L-arginine + 55 L-threonine + 13 L-cysteine + 11 L-tryptophan + 27 L-methionine + 65 L-leucine + 48 L-valine + 67 L-isoleucine + 53 L-lysine + 44 L-proline + 21 L-histidine + 33 L-phenylalanine + 37 L-tyrosine  (cytoplasm)

14355. KLMA_70179 folding into c
   KLMA 70179 peptide -> KLMA 70179 folding  (cytoplasm)

14356. KLMA_70179 Misfolding
   KLMA 70179 folding -> KLMA 70179 misfolding  (cytoplasm)

14357. KLMA_70179 Misfolding
   KLMA 70179 misfolding -> KLMA 70179 subunit  (cytoplasm)

14358. r_KLMA_70179_subunit_degradation
   720 ATP + 720 H2O + KLMA 70179 subunit -> 720 H+ + 720 ADP + 720 phosphate + 41 L-glycine + 38 L-serine + 39 L-glutamate + 28 L-glutamine + 31 L-aspartate + 56 L-alanine + 16 L-asparagine + 20 L-arginine + 32 L-threonine + 7 L-cysteine + 12 L-tryptophan + 16 L-methionine + 45 L-leucine + 30 L-valine + 30 L-isoleucine + 41 L-lysine + 20 L-proline + 12 L-histidine + 20 L-phenylalanine + 21 L-tyrosine  (cytoplasm)

14359. KLMA_70183 folding into c
   KLMA 70183 peptide -> KLMA 70183 folding  (cytoplasm)

14360. KLMA_70183 Misfolding
   KLMA 70183 folding -> KLMA 70183 misfolding  (cytoplasm)

14361. KLMA_70183 Misfolding
   KLMA 70183 misfolding -> KLMA 70183 subunit  (cytoplasm)

14362. r_KLMA_70183_subunit_degradation
   322 ATP + 322 H2O + KLMA 70183 subunit -> 322 H+ + 322 ADP + 322 phosphate + 18 L-glycine + 8 L-serine + 18 L-glutamate + 2 L-glutamine + 19 L-aspartate + 29 L-alanine + 9 L-asparagine + 6 L-arginine + 10 L-threonine + 3 L-cysteine + 5 L-tryptophan + 3 L-methionine + 16 L-leucine + 15 L-valine + 21 L-isoleucine + 23 L-lysine + 14 L-proline + 7 L-histidine + 14 L-phenylalanine + 9 L-tyrosine  (cytoplasm)

14363. KLMA_70185 signal peptide recognition
   KLMA 70185 peptide -> KLMA 70185 translocate 1  (cytoplasm)

14364. KLMA_70185 signal peptide recognition
   KLMA 70185 translocate 1 -> KLMA 70185 translocate 2  (cytoplasm)

14365. Biding of KLMA_70185-SRPC-SRC to the translocator SEC61C SRCPC and SRC dissociation
   2 H2O + 2 GTP + KLMA 70185 translocate 2 -> H+ + 2 phosphate + 2 GDP + KLMA 70185 translocate 3  (cytoplasm)

14366. Biding of KLMA_70185-SRPC-SRC to the translocator SEC61C alternative SRCPC and SRC dissociation
   2 H2O + 2 GTP + KLMA 70185 translocate 2 -> H+ + 2 phosphate + 2 GDP + KLMA 70185 translocate 3  (cytoplasm)

14367. KLMA_70186_Post_translation_PSTA_sec_RAC_complex
   KLMA 70186 peptide -> KLMA 70186 translocate 1  (cytoplasm)

14368. KLMA_70186_Post_translation_PSTA_sec_Ssa1_Ydj1_Snl1_complex
   ATP + H2O + KLMA 70186 translocate 1 -> H+ + ADP + phosphate + KLMA 70186 translocate 2  (cytoplasm)

14369. KLMA_70186_Post_translation_PSTA_sec_SEC61SEC63C_complex
   KLMA 70186 translocate 2 -> KLMA 70186 translocate 3  (cytoplasm)

14370. KLMA_70191 signal peptide recognition
   KLMA 70191 peptide -> KLMA 70191 translocate 1  (cytoplasm)

14371. KLMA_70191 signal peptide recognition
   KLMA 70191 translocate 1 -> KLMA 70191 translocate 2  (cytoplasm)

14372. Biding of KLMA_70191-SRPC-SRC to the translocator SEC61C SRCPC and SRC dissociation
   2 H2O + 2 GTP + KLMA 70191 translocate 2 -> H+ + 2 phosphate + 2 GDP + KLMA 70191 translocate 3  (cytoplasm)

14373. Biding of KLMA_70191-SRPC-SRC to the translocator SEC61C alternative SRCPC and SRC dissociation
   2 H2O + 2 GTP + KLMA 70191 translocate 2 -> H+ + 2 phosphate + 2 GDP + KLMA 70191 translocate 3  (cytoplasm)

14374. KLMA_70192 folding into c
   KLMA 70192 peptide -> KLMA 70192 folding  (cytoplasm)

14375. KLMA_70192 Misfolding
   KLMA 70192 folding -> KLMA 70192 misfolding  (cytoplasm)

14376. KLMA_70192 Misfolding
   KLMA 70192 misfolding -> KLMA 70192 subunit  (cytoplasm)

14377. r_KLMA_70192_subunit_degradation
   419 ATP + 419 H2O + KLMA 70192 subunit -> 419 H+ + 419 ADP + 419 phosphate + 22 L-glycine + 30 L-serine + 19 L-glutamate + 11 L-glutamine + 19 L-aspartate + 25 L-alanine + 14 L-asparagine + 15 L-arginine + 16 L-threonine + 3 L-cysteine + 4 L-tryptophan + 6 L-methionine + 21 L-leucine + 24 L-valine + 23 L-isoleucine + 23 L-lysine + 17 L-proline + 10 L-histidine + 17 L-phenylalanine + 5 L-tyrosine  (cytoplasm)

14378. KLMA_70193 folding into c
   KLMA 70193 peptide -> KLMA 70193 folding  (cytoplasm)

14379. KLMA_70193 Misfolding
   KLMA 70193 folding -> KLMA 70193 misfolding  (cytoplasm)

14380. KLMA_70193 Misfolding
   KLMA 70193 misfolding -> KLMA 70193 subunit  (cytoplasm)

14381. r_KLMA_70193_subunit_degradation
   976 ATP + 976 H2O + KLMA 70193 subunit -> 976 H+ + 976 ADP + 976 phosphate + 49 L-glycine + 56 L-serine + 59 L-glutamate + 26 L-glutamine + 43 L-aspartate + 31 L-alanine + 32 L-asparagine + 21 L-arginine + 47 L-threonine + 17 L-cysteine + 9 L-tryptophan + 23 L-methionine + 63 L-leucine + 52 L-valine + 50 L-isoleucine + 51 L-lysine + 41 L-proline + 18 L-histidine + 33 L-phenylalanine + 31 L-tyrosine  (cytoplasm)

14382. KLMA_70199 signal peptide recognition
   KLMA 70199 peptide -> KLMA 70199 translocate 1  (cytoplasm)

14383. KLMA_70199 signal peptide recognition
   KLMA 70199 translocate 1 -> KLMA 70199 translocate 2  (cytoplasm)

14384. Biding of KLMA_70199-SRPC-SRC to the translocator SEC61C SRCPC and SRC dissociation
   2 H2O + 2 GTP + KLMA 70199 translocate 2 -> H+ + 2 phosphate + 2 GDP + KLMA 70199 translocate 3  (cytoplasm)

14385. Biding of KLMA_70199-SRPC-SRC to the translocator SEC61C alternative SRCPC and SRC dissociation
   2 H2O + 2 GTP + KLMA 70199 translocate 2 -> H+ + 2 phosphate + 2 GDP + KLMA 70199 translocate 3  (cytoplasm)

14386. KLMA_70202 signal peptide recognition
   KLMA 70202 peptide -> KLMA 70202 translocate 1  (cytoplasm)

14387. KLMA_70202 signal peptide recognition
   KLMA 70202 translocate 1 -> KLMA 70202 translocate 2  (cytoplasm)

14388. Biding of KLMA_70202-SRPC-SRC to the translocator SEC61C SRCPC and SRC dissociation
   2 H2O + 2 GTP + KLMA 70202 translocate 2 -> H+ + 2 phosphate + 2 GDP + KLMA 70202 translocate 3  (cytoplasm)

14389. Biding of KLMA_70202-SRPC-SRC to the translocator SEC61C alternative SRCPC and SRC dissociation
   2 H2O + 2 GTP + KLMA 70202 translocate 2 -> H+ + 2 phosphate + 2 GDP + KLMA 70202 translocate 3  (cytoplasm)

14390. KLMA_70214_Post_translation_PSTA_sec_RAC_complex
   KLMA 70214 peptide -> KLMA 70214 translocate 1  (cytoplasm)

14391. KLMA_70214_Post_translation_PSTA_sec_Ssa1_Ydj1_Snl1_complex
   ATP + H2O + KLMA 70214 translocate 1 -> H+ + ADP + phosphate + KLMA 70214 translocate 2  (cytoplasm)

14392. KLMA_70214_Post_translation_PSTA_sec_SEC61SEC63C_complex
   KLMA 70214 translocate 2 -> KLMA 70214 translocate 3  (cytoplasm)

14393. KLMA_70216 signal peptide recognition
   KLMA 70216 peptide -> KLMA 70216 translocate 1  (cytoplasm)

14394. KLMA_70216 signal peptide recognition
   KLMA 70216 translocate 1 -> KLMA 70216 translocate 2  (cytoplasm)

14395. Biding of KLMA_70216-SRPC-SRC to the translocator SEC61C SRCPC and SRC dissociation
   2 H2O + 2 GTP + KLMA 70216 translocate 2 -> H+ + 2 phosphate + 2 GDP + KLMA 70216 translocate 3  (cytoplasm)

14396. Biding of KLMA_70216-SRPC-SRC to the translocator SEC61C alternative SRCPC and SRC dissociation
   2 H2O + 2 GTP + KLMA 70216 translocate 2 -> H+ + 2 phosphate + 2 GDP + KLMA 70216 translocate 3  (cytoplasm)

14397. KLMA_70218_Post_translation_PSTB_sec_Sgt2_Get4_Get5_complex
   KLMA 70218 peptide -> KLMA 70218 translocate 1  (cytoplasm)

14398. KLMA_70218_Post_translation_PSTB_sec_Get3_complex
   ATP + H2O + KLMA 70218 translocate 1 -> H+ + ADP + phosphate + KLMA 70218 translocate 2  (cytoplasm)

14399. KLMA_70219 folding into c
   KLMA 70219 peptide -> KLMA 70219 folding  (cytoplasm)

14400. KLMA_70219 Misfolding
   KLMA 70219 folding -> KLMA 70219 misfolding  (cytoplasm)

14401. KLMA_70219 Misfolding
   KLMA 70219 misfolding -> KLMA 70219 subunit  (cytoplasm)

14402. r_KLMA_70219_subunit_degradation
   2462 ATP + 2462 H2O + KLMA 70219 subunit -> 2462 H+ + 2462 ADP + 2462 phosphate + 143 L-glycine + 140 L-serine + 166 L-glutamate + 80 L-glutamine + 87 L-aspartate + 185 L-alanine + 76 L-asparagine + 63 L-arginine + 103 L-threonine + 12 L-cysteine + 19 L-tryptophan + 42 L-methionine + 162 L-leucine + 121 L-valine + 120 L-isoleucine + 141 L-lysine + 80 L-proline + 31 L-histidine + 63 L-phenylalanine + 61 L-tyrosine  (cytoplasm)

14403. KLMA_70223 signal peptide recognition
   KLMA 70223 peptide -> KLMA 70223 translocate 1  (cytoplasm)

14404. KLMA_70223 signal peptide recognition
   KLMA 70223 translocate 1 -> KLMA 70223 translocate 2  (cytoplasm)

14405. Biding of KLMA_70223-SRPC-SRC to the translocator SEC61C SRCPC and SRC dissociation
   2 H2O + 2 GTP + KLMA 70223 translocate 2 -> H+ + 2 phosphate + 2 GDP + KLMA 70223 translocate 3  (cytoplasm)

14406. Biding of KLMA_70223-SRPC-SRC to the translocator SEC61C alternative SRCPC and SRC dissociation
   2 H2O + 2 GTP + KLMA 70223 translocate 2 -> H+ + 2 phosphate + 2 GDP + KLMA 70223 translocate 3  (cytoplasm)

14407. KLMA_70249 folding into c
   KLMA 70249 peptide -> KLMA 70249 folding  (cytoplasm)

14408. KLMA_70249 Misfolding
   KLMA 70249 folding -> KLMA 70249 misfolding  (cytoplasm)

14409. KLMA_70249 Misfolding
   KLMA 70249 misfolding -> KLMA 70249 subunit  (cytoplasm)

14410. r_KLMA_70249_subunit_degradation
   397 ATP + 397 H2O + KLMA 70249 subunit -> 397 H+ + 397 ADP + 397 phosphate + 23 L-glycine + 25 L-serine + 24 L-glutamate + 4 L-glutamine + 13 L-aspartate + 24 L-alanine + 10 L-asparagine + 14 L-arginine + 16 L-threonine + 5 L-cysteine + L-tryptophan + 8 L-methionine + 28 L-leucine + 23 L-valine + 20 L-isoleucine + 16 L-lysine + 18 L-proline + 12 L-histidine + 15 L-phenylalanine + 8 L-tyrosine  (cytoplasm)

14411. KLMA_70251 signal peptide recognition
   KLMA 70251 peptide -> KLMA 70251 translocate 1  (cytoplasm)

14412. KLMA_70251 signal peptide recognition
   KLMA 70251 translocate 1 -> KLMA 70251 translocate 2  (cytoplasm)

14413. Biding of KLMA_70251-SRPC-SRC to the translocator SEC61C SRCPC and SRC dissociation
   2 H2O + 2 GTP + KLMA 70251 translocate 2 -> H+ + 2 phosphate + 2 GDP + KLMA 70251 translocate 3  (cytoplasm)

14414. Biding of KLMA_70251-SRPC-SRC to the translocator SEC61C alternative SRCPC and SRC dissociation
   2 H2O + 2 GTP + KLMA 70251 translocate 2 -> H+ + 2 phosphate + 2 GDP + KLMA 70251 translocate 3  (cytoplasm)

14415. KLMA_70262 signal peptide recognition
   KLMA 70262 peptide -> KLMA 70262 translocate 1  (cytoplasm)

14416. KLMA_70262 signal peptide recognition
   KLMA 70262 translocate 1 -> KLMA 70262 translocate 2  (cytoplasm)

14417. Biding of KLMA_70262-SRPC-SRC to the translocator SEC61C SRCPC and SRC dissociation
   2 H2O + 2 GTP + KLMA 70262 translocate 2 -> H+ + 2 phosphate + 2 GDP + KLMA 70262 translocate 3  (cytoplasm)

14418. Biding of KLMA_70262-SRPC-SRC to the translocator SEC61C alternative SRCPC and SRC dissociation
   2 H2O + 2 GTP + KLMA 70262 translocate 2 -> H+ + 2 phosphate + 2 GDP + KLMA 70262 translocate 3  (cytoplasm)

14419. KLMA_70271 folding into c
   KLMA 70271 peptide -> KLMA 70271 folding  (cytoplasm)

14420. KLMA_70271 Misfolding
   KLMA 70271 folding -> KLMA 70271 misfolding  (cytoplasm)

14421. KLMA_70271 Misfolding
   KLMA 70271 misfolding -> KLMA 70271 subunit  (cytoplasm)

14422. r_KLMA_70271_subunit_degradation
   721 ATP + 721 H2O + KLMA 70271 subunit -> 721 H+ + 721 ADP + 721 phosphate + 48 L-glycine + 25 L-serine + 42 L-glutamate + 15 L-glutamine + 39 L-aspartate + 32 L-alanine + 22 L-asparagine + 19 L-arginine + 36 L-threonine + 3 L-cysteine + 12 L-tryptophan + 15 L-methionine + 49 L-leucine + 19 L-valine + 34 L-isoleucine + 41 L-lysine + 35 L-proline + 13 L-histidine + 29 L-phenylalanine + 28 L-tyrosine  (cytoplasm)

14423. KLMA_70278 folding into c
   KLMA 70278 peptide -> KLMA 70278 folding  (cytoplasm)

14424. KLMA_70278 Misfolding
   KLMA 70278 folding -> KLMA 70278 misfolding  (cytoplasm)

14425. KLMA_70278 Misfolding
   KLMA 70278 misfolding -> KLMA 70278 subunit  (cytoplasm)

14426. r_KLMA_70278_subunit_degradation
   252 ATP + 252 H2O + KLMA 70278 subunit -> 252 H+ + 252 ADP + 252 phosphate + 2 L-glycine + 28 L-serine + 13 L-glutamate + 7 L-glutamine + 10 L-aspartate + 14 L-alanine + 14 L-asparagine + 4 L-arginine + 13 L-threonine + 2 L-cysteine + L-tryptophan + 4 L-methionine + 20 L-leucine + 13 L-valine + 10 L-isoleucine + 14 L-lysine + 9 L-proline + 5 L-histidine + 3 L-phenylalanine + 9 L-tyrosine  (cytoplasm)

14427. KLMA_70281 folding into c
   KLMA 70281 peptide -> KLMA 70281 folding  (cytoplasm)

14428. KLMA_70281 Misfolding
   KLMA 70281 folding -> KLMA 70281 misfolding  (cytoplasm)

14429. KLMA_70281 Misfolding
   KLMA 70281 misfolding -> KLMA 70281 subunit  (cytoplasm)

14430. r_KLMA_70281_subunit_degradation
   744 ATP + 744 H2O + KLMA 70281 subunit -> 744 H+ + 744 ADP + 744 phosphate + 33 L-glycine + 34 L-serine + 40 L-glutamate + 18 L-glutamine + 47 L-aspartate + 56 L-alanine + 13 L-asparagine + 27 L-arginine + 29 L-threonine + 8 L-cysteine + 12 L-tryptophan + 11 L-methionine + 50 L-leucine + 27 L-valine + 35 L-isoleucine + 41 L-lysine + 31 L-proline + 17 L-histidine + 23 L-phenylalanine + 22 L-tyrosine  (cytoplasm)

14431. KLMA_70289 signal peptide recognition
   KLMA 70289 peptide -> KLMA 70289 translocate 1  (cytoplasm)

14432. KLMA_70289 signal peptide recognition
   KLMA 70289 translocate 1 -> KLMA 70289 translocate 2  (cytoplasm)

14433. Biding of KLMA_70289-SRPC-SRC to the translocator SEC61C SRCPC and SRC dissociation
   2 H2O + 2 GTP + KLMA 70289 translocate 2 -> H+ + 2 phosphate + 2 GDP + KLMA 70289 translocate 3  (cytoplasm)

14434. Biding of KLMA_70289-SRPC-SRC to the translocator SEC61C alternative SRCPC and SRC dissociation
   2 H2O + 2 GTP + KLMA 70289 translocate 2 -> H+ + 2 phosphate + 2 GDP + KLMA 70289 translocate 3  (cytoplasm)

14435. KLMA_70295 signal peptide recognition
   KLMA 70295 peptide -> KLMA 70295 translocate 1  (cytoplasm)

14436. KLMA_70295 signal peptide recognition
   KLMA 70295 translocate 1 -> KLMA 70295 translocate 2  (cytoplasm)

14437. Biding of KLMA_70295-SRPC-SRC to the translocator SEC61C SRCPC and SRC dissociation
   2 H2O + 2 GTP + KLMA 70295 translocate 2 -> H+ + 2 phosphate + 2 GDP + KLMA 70295 translocate 3  (cytoplasm)

14438. Biding of KLMA_70295-SRPC-SRC to the translocator SEC61C alternative SRCPC and SRC dissociation
   2 H2O + 2 GTP + KLMA 70295 translocate 2 -> H+ + 2 phosphate + 2 GDP + KLMA 70295 translocate 3  (cytoplasm)

14439. KLMA_70301_Post_translation_PSTA_sec_RAC_complex
   KLMA 70301 peptide -> KLMA 70301 translocate 1  (cytoplasm)

14440. KLMA_70301_Post_translation_PSTA_sec_Ssa1_Ydj1_Snl1_complex
   ATP + H2O + KLMA 70301 translocate 1 -> H+ + ADP + phosphate + KLMA 70301 translocate 2  (cytoplasm)

14441. KLMA_70301_Post_translation_PSTA_sec_SEC61SEC63C_complex
   KLMA 70301 translocate 2 -> KLMA 70301 translocate 3  (cytoplasm)

14442. KLMA_70312 folding into c
   KLMA 70312 peptide -> KLMA 70312 folding  (cytoplasm)

14443. KLMA_70312 Misfolding
   KLMA 70312 folding -> KLMA 70312 misfolding  (cytoplasm)

14444. KLMA_70312 Misfolding
   KLMA 70312 misfolding -> KLMA 70312 subunit  (cytoplasm)

14445. r_KLMA_70312_subunit_degradation
   977 ATP + 977 H2O + KLMA 70312 subunit -> 977 H+ + 977 ADP + 977 phosphate + 47 L-glycine + 67 L-serine + 50 L-glutamate + 23 L-glutamine + 36 L-aspartate + 35 L-alanine + 40 L-asparagine + 29 L-arginine + 52 L-threonine + 11 L-cysteine + 4 L-tryptophan + 15 L-methionine + 79 L-leucine + 42 L-valine + 54 L-isoleucine + 60 L-lysine + 31 L-proline + 18 L-histidine + 31 L-phenylalanine + 29 L-tyrosine  (cytoplasm)

14446. KLMA_70313 signal peptide recognition
   KLMA 70313 peptide -> KLMA 70313 translocate 1  (cytoplasm)

14447. KLMA_70313 signal peptide recognition
   KLMA 70313 translocate 1 -> KLMA 70313 translocate 2  (cytoplasm)

14448. Biding of KLMA_70313-SRPC-SRC to the translocator SEC61C SRCPC and SRC dissociation
   2 H2O + 2 GTP + KLMA 70313 translocate 2 -> H+ + 2 phosphate + 2 GDP + KLMA 70313 translocate 3  (cytoplasm)

14449. Biding of KLMA_70313-SRPC-SRC to the translocator SEC61C alternative SRCPC and SRC dissociation
   2 H2O + 2 GTP + KLMA 70313 translocate 2 -> H+ + 2 phosphate + 2 GDP + KLMA 70313 translocate 3  (cytoplasm)

14450. KLMA_70349 folding into c
   KLMA 70349 peptide -> KLMA 70349 folding  (cytoplasm)

14451. KLMA_70349 Misfolding
   KLMA 70349 folding -> KLMA 70349 misfolding  (cytoplasm)

14452. KLMA_70349 Misfolding
   KLMA 70349 misfolding -> KLMA 70349 subunit  (cytoplasm)

14453. r_KLMA_70349_subunit_degradation
   430 ATP + 430 H2O + KLMA 70349 subunit -> 430 H+ + 430 ADP + 430 phosphate + 28 L-glycine + 20 L-serine + 22 L-glutamate + 17 L-glutamine + 21 L-aspartate + 34 L-alanine + 9 L-asparagine + 20 L-arginine + 18 L-threonine + 6 L-cysteine + 3 L-tryptophan + 6 L-methionine + 31 L-leucine + 21 L-valine + 18 L-isoleucine + 16 L-lysine + 15 L-proline + 13 L-histidine + 7 L-phenylalanine + 7 L-tyrosine  (cytoplasm)

14454. KLMA_70354_Post_translation_PSTA_sec_RAC_complex
   KLMA 70354 peptide -> KLMA 70354 translocate 1  (cytoplasm)

14455. KLMA_70354_Post_translation_PSTA_sec_Ssa1_Ydj1_Snl1_complex
   ATP + H2O + KLMA 70354 translocate 1 -> H+ + ADP + phosphate + KLMA 70354 translocate 2  (cytoplasm)

14456. KLMA_70354_Post_translation_PSTA_sec_SEC61SEC63C_complex
   KLMA 70354 translocate 2 -> KLMA 70354 translocate 3  (cytoplasm)

14457. KLMA_70370 folding into c
   KLMA 70370 peptide -> KLMA 70370 folding  (cytoplasm)

14458. KLMA_70370 Misfolding
   KLMA 70370 folding -> KLMA 70370 misfolding  (cytoplasm)

14459. KLMA_70370 Misfolding
   KLMA 70370 misfolding -> KLMA 70370 subunit  (cytoplasm)

14460. r_KLMA_70370_subunit_degradation
   362 ATP + 362 H2O + KLMA 70370 subunit -> 362 H+ + 362 ADP + 362 phosphate + 14 L-glycine + 17 L-serine + 14 L-glutamate + 14 L-glutamine + 20 L-aspartate + 16 L-alanine + 14 L-asparagine + 14 L-arginine + 11 L-threonine + 7 L-cysteine + 5 L-tryptophan + 8 L-methionine + 27 L-leucine + 24 L-valine + 18 L-isoleucine + 15 L-lysine + 11 L-proline + 9 L-histidine + 9 L-phenylalanine + 13 L-tyrosine  (cytoplasm)

14461. KLMA_70371 folding into c
   KLMA 70371 peptide -> KLMA 70371 folding  (cytoplasm)

14462. KLMA_70371 Misfolding
   KLMA 70371 folding -> KLMA 70371 misfolding  (cytoplasm)

14463. KLMA_70371 Misfolding
   KLMA 70371 misfolding -> KLMA 70371 subunit  (cytoplasm)

14464. r_KLMA_70371_subunit_degradation
   721 ATP + 721 H2O + KLMA 70371 subunit -> 721 H+ + 721 ADP + 721 phosphate + 48 L-glycine + 25 L-serine + 42 L-glutamate + 15 L-glutamine + 39 L-aspartate + 32 L-alanine + 22 L-asparagine + 19 L-arginine + 36 L-threonine + 3 L-cysteine + 12 L-tryptophan + 15 L-methionine + 49 L-leucine + 19 L-valine + 34 L-isoleucine + 41 L-lysine + 35 L-proline + 13 L-histidine + 29 L-phenylalanine + 28 L-tyrosine  (cytoplasm)

14465. KLMA_70377 signal peptide recognition
   KLMA 70377 peptide -> KLMA 70377 translocate 1  (cytoplasm)

14466. KLMA_70377 signal peptide recognition
   KLMA 70377 translocate 1 -> KLMA 70377 translocate 2  (cytoplasm)

14467. Biding of KLMA_70377-SRPC-SRC to the translocator SEC61C SRCPC and SRC dissociation
   2 H2O + 2 GTP + KLMA 70377 translocate 2 -> H+ + 2 phosphate + 2 GDP + KLMA 70377 translocate 3  (cytoplasm)

14468. Biding of KLMA_70377-SRPC-SRC to the translocator SEC61C alternative SRCPC and SRC dissociation
   2 H2O + 2 GTP + KLMA 70377 translocate 2 -> H+ + 2 phosphate + 2 GDP + KLMA 70377 translocate 3  (cytoplasm)

14469. KLMA_70381_Post_translation_PSTA_sec_RAC_complex
   KLMA 70381 peptide -> KLMA 70381 translocate 1  (cytoplasm)

14470. KLMA_70381_Post_translation_PSTA_sec_Ssa1_Ydj1_Snl1_complex
   ATP + H2O + KLMA 70381 translocate 1 -> H+ + ADP + phosphate + KLMA 70381 translocate 2  (cytoplasm)

14471. KLMA_70381_Post_translation_PSTA_sec_SEC61SEC63C_complex
   KLMA 70381 translocate 2 -> KLMA 70381 translocate 3  (cytoplasm)

14472. KLMA_70382_Post_translation_PSTA_sec_RAC_complex
   KLMA 70382 peptide -> KLMA 70382 translocate 1  (cytoplasm)

14473. KLMA_70382_Post_translation_PSTA_sec_Ssa1_Ydj1_Snl1_complex
   ATP + H2O + KLMA 70382 translocate 1 -> H+ + ADP + phosphate + KLMA 70382 translocate 2  (cytoplasm)

14474. KLMA_70382_Post_translation_PSTA_sec_SEC61SEC63C_complex
   KLMA 70382 translocate 2 -> KLMA 70382 translocate 3  (cytoplasm)

14475. KLMA_70383_Post_translation_PSTA_sec_RAC_complex
   KLMA 70383 peptide -> KLMA 70383 translocate 1  (cytoplasm)

14476. KLMA_70383_Post_translation_PSTA_sec_Ssa1_Ydj1_Snl1_complex
   ATP + H2O + KLMA 70383 translocate 1 -> H+ + ADP + phosphate + KLMA 70383 translocate 2  (cytoplasm)

14477. KLMA_70383_Post_translation_PSTA_sec_SEC61SEC63C_complex
   KLMA 70383 translocate 2 -> KLMA 70383 translocate 3  (cytoplasm)

14478. KLMA_70384_Post_translation_PSTA_sec_RAC_complex
   KLMA 70384 peptide -> KLMA 70384 translocate 1  (cytoplasm)

14479. KLMA_70384_Post_translation_PSTA_sec_Ssa1_Ydj1_Snl1_complex
   ATP + H2O + KLMA 70384 translocate 1 -> H+ + ADP + phosphate + KLMA 70384 translocate 2  (cytoplasm)

14480. KLMA_70384_Post_translation_PSTA_sec_SEC61SEC63C_complex
   KLMA 70384 translocate 2 -> KLMA 70384 translocate 3  (cytoplasm)

14481. KLMA_70385 folding into c
   KLMA 70385 peptide -> KLMA 70385 folding  (cytoplasm)

14482. KLMA_70385 Misfolding
   KLMA 70385 folding -> KLMA 70385 misfolding  (cytoplasm)

14483. KLMA_70385 Misfolding
   KLMA 70385 misfolding -> KLMA 70385 subunit  (cytoplasm)

14484. r_KLMA_70385_subunit_degradation
   404 ATP + 404 H2O + KLMA 70385 subunit -> 404 H+ + 404 ADP + 404 phosphate + 17 L-glycine + 23 L-serine + 19 L-glutamate + 15 L-glutamine + 20 L-aspartate + 18 L-alanine + 13 L-asparagine + 15 L-arginine + 18 L-threonine + 3 L-cysteine + 2 L-tryptophan + 6 L-methionine + 26 L-leucine + 38 L-valine + 17 L-isoleucine + 22 L-lysine + 14 L-proline + 2 L-histidine + 15 L-phenylalanine + 9 L-tyrosine  (cytoplasm)

14485. KLMA_70404 folding into c
   KLMA 70404 peptide -> KLMA 70404 folding  (cytoplasm)

14486. KLMA_70404 Misfolding
   KLMA 70404 folding -> KLMA 70404 misfolding  (cytoplasm)

14487. KLMA_70404 Misfolding
   KLMA 70404 misfolding -> KLMA 70404 subunit  (cytoplasm)

14488. r_KLMA_70404_subunit_degradation
   412 ATP + 412 H2O + KLMA 70404 subunit -> 412 H+ + 412 ADP + 412 phosphate + 18 L-glycine + 22 L-serine + 25 L-glutamate + 19 L-glutamine + 16 L-aspartate + 17 L-alanine + 12 L-asparagine + 20 L-arginine + 15 L-threonine + 6 L-cysteine + 8 L-tryptophan + 6 L-methionine + 33 L-leucine + 17 L-valine + 15 L-isoleucine + 8 L-lysine + 15 L-proline + 15 L-histidine + 16 L-phenylalanine + 15 L-tyrosine  (cytoplasm)

14489. KLMA_70427 signal peptide recognition
   KLMA 70427 peptide -> KLMA 70427 translocate 1  (cytoplasm)

14490. KLMA_70427 signal peptide recognition
   KLMA 70427 translocate 1 -> KLMA 70427 translocate 2  (cytoplasm)

14491. Biding of KLMA_70427-SRPC-SRC to the translocator SEC61C SRCPC and SRC dissociation
   2 H2O + 2 GTP + KLMA 70427 translocate 2 -> H+ + 2 phosphate + 2 GDP + KLMA 70427 translocate 3  (cytoplasm)

14492. Biding of KLMA_70427-SRPC-SRC to the translocator SEC61C alternative SRCPC and SRC dissociation
   2 H2O + 2 GTP + KLMA 70427 translocate 2 -> H+ + 2 phosphate + 2 GDP + KLMA 70427 translocate 3  (cytoplasm)

14493. KLMA_70436_Post_translation_PSTA_sec_RAC_complex
   KLMA 70436 peptide -> KLMA 70436 translocate 1  (cytoplasm)

14494. KLMA_70436_Post_translation_PSTA_sec_Ssa1_Ydj1_Snl1_complex
   ATP + H2O + KLMA 70436 translocate 1 -> H+ + ADP + phosphate + KLMA 70436 translocate 2  (cytoplasm)

14495. KLMA_70436_Post_translation_PSTA_sec_SEC61SEC63C_complex
   KLMA 70436 translocate 2 -> KLMA 70436 translocate 3  (cytoplasm)

14496. KLMA_70455_Post_translation_PSTA_sec_RAC_complex
   KLMA 70455 peptide -> KLMA 70455 translocate 1  (cytoplasm)

14497. KLMA_70455_Post_translation_PSTA_sec_Ssa1_Ydj1_Snl1_complex
   ATP + H2O + KLMA 70455 translocate 1 -> H+ + ADP + phosphate + KLMA 70455 translocate 2  (cytoplasm)

14498. KLMA_70455_Post_translation_PSTA_sec_SEC61SEC63C_complex
   KLMA 70455 translocate 2 -> KLMA 70455 translocate 3  (cytoplasm)

14499. KLMA_70456 signal peptide recognition
   KLMA 70456 peptide -> KLMA 70456 translocate 1  (cytoplasm)

14500. KLMA_70456 signal peptide recognition
   KLMA 70456 translocate 1 -> KLMA 70456 translocate 2  (cytoplasm)

14501. Biding of KLMA_70456-SRPC-SRC to the translocator SEC61C SRCPC and SRC dissociation
   2 H2O + 2 GTP + KLMA 70456 translocate 2 -> H+ + 2 phosphate + 2 GDP + KLMA 70456 translocate 3  (cytoplasm)

14502. Biding of KLMA_70456-SRPC-SRC to the translocator SEC61C alternative SRCPC and SRC dissociation
   2 H2O + 2 GTP + KLMA 70456 translocate 2 -> H+ + 2 phosphate + 2 GDP + KLMA 70456 translocate 3  (cytoplasm)

14503. KLMA_70459 signal peptide recognition
   KLMA 70459 peptide -> KLMA 70459 translocate 1  (cytoplasm)

14504. KLMA_70459 signal peptide recognition
   KLMA 70459 translocate 1 -> KLMA 70459 translocate 2  (cytoplasm)

14505. Biding of KLMA_70459-SRPC-SRC to the translocator SEC61C SRCPC and SRC dissociation
   2 H2O + 2 GTP + KLMA 70459 translocate 2 -> H+ + 2 phosphate + 2 GDP + KLMA 70459 translocate 3  (cytoplasm)

14506. Biding of KLMA_70459-SRPC-SRC to the translocator SEC61C alternative SRCPC and SRC dissociation
   2 H2O + 2 GTP + KLMA 70459 translocate 2 -> H+ + 2 phosphate + 2 GDP + KLMA 70459 translocate 3  (cytoplasm)

14507. KLMA_70462_Post_translation_PSTA_sec_RAC_complex
   KLMA 70462 peptide -> KLMA 70462 translocate 1  (cytoplasm)

14508. KLMA_70462_Post_translation_PSTA_sec_Ssa1_Ydj1_Snl1_complex
   ATP + H2O + KLMA 70462 translocate 1 -> H+ + ADP + phosphate + KLMA 70462 translocate 2  (cytoplasm)

14509. KLMA_70462_Post_translation_PSTA_sec_SEC61SEC63C_complex
   KLMA 70462 translocate 2 -> KLMA 70462 translocate 3  (cytoplasm)

14510. KLMA_80005 signal peptide recognition
   KLMA 80005 peptide -> KLMA 80005 translocate 1  (cytoplasm)

14511. KLMA_80005 signal peptide recognition
   KLMA 80005 translocate 1 -> KLMA 80005 translocate 2  (cytoplasm)

14512. Biding of KLMA_80005-SRPC-SRC to the translocator SEC61C SRCPC and SRC dissociation
   2 H2O + 2 GTP + KLMA 80005 translocate 2 -> H+ + 2 phosphate + 2 GDP + KLMA 80005 translocate 3  (cytoplasm)

14513. Biding of KLMA_80005-SRPC-SRC to the translocator SEC61C alternative SRCPC and SRC dissociation
   2 H2O + 2 GTP + KLMA 80005 translocate 2 -> H+ + 2 phosphate + 2 GDP + KLMA 80005 translocate 3  (cytoplasm)

14514. KLMA_80006_Post_translation_PSTA_sec_RAC_complex
   KLMA 80006 peptide -> KLMA 80006 translocate 1  (cytoplasm)

14515. KLMA_80006_Post_translation_PSTA_sec_Ssa1_Ydj1_Snl1_complex
   ATP + H2O + KLMA 80006 translocate 1 -> H+ + ADP + phosphate + KLMA 80006 translocate 2  (cytoplasm)

14516. KLMA_80006_Post_translation_PSTA_sec_SEC61SEC63C_complex
   KLMA 80006 translocate 2 -> KLMA 80006 translocate 3  (cytoplasm)

14517. KLMA_80007_Post_translation_PSTA_sec_RAC_complex
   KLMA 80007 peptide -> KLMA 80007 translocate 1  (cytoplasm)

14518. KLMA_80007_Post_translation_PSTA_sec_Ssa1_Ydj1_Snl1_complex
   ATP + H2O + KLMA 80007 translocate 1 -> H+ + ADP + phosphate + KLMA 80007 translocate 2  (cytoplasm)

14519. KLMA_80007_Post_translation_PSTA_sec_SEC61SEC63C_complex
   KLMA 80007 translocate 2 -> KLMA 80007 translocate 3  (cytoplasm)

14520. KLMA_80015 signal peptide recognition
   KLMA 80015 peptide -> KLMA 80015 translocate 1  (cytoplasm)

14521. KLMA_80015 signal peptide recognition
   KLMA 80015 translocate 1 -> KLMA 80015 translocate 2  (cytoplasm)

14522. Biding of KLMA_80015-SRPC-SRC to the translocator SEC61C SRCPC and SRC dissociation
   2 H2O + 2 GTP + KLMA 80015 translocate 2 -> H+ + 2 phosphate + 2 GDP + KLMA 80015 translocate 3  (cytoplasm)

14523. Biding of KLMA_80015-SRPC-SRC to the translocator SEC61C alternative SRCPC and SRC dissociation
   2 H2O + 2 GTP + KLMA 80015 translocate 2 -> H+ + 2 phosphate + 2 GDP + KLMA 80015 translocate 3  (cytoplasm)

14524. KLMA_80017 folding into c
   KLMA 80017 peptide -> KLMA 80017 folding  (cytoplasm)

14525. KLMA_80017 Misfolding
   KLMA 80017 folding -> KLMA 80017 misfolding  (cytoplasm)

14526. KLMA_80017 Misfolding
   KLMA 80017 misfolding -> KLMA 80017 subunit  (cytoplasm)

14527. r_KLMA_80017_subunit_degradation
   1492 ATP + 1492 H2O + KLMA 80017 subunit -> 1492 H+ + 1492 ADP + 1492 phosphate + 74 L-glycine + 124 L-serine + 64 L-glutamate + 54 L-glutamine + 60 L-aspartate + 43 L-alanine + 63 L-asparagine + 74 L-arginine + 72 L-threonine + 19 L-cysteine + 10 L-tryptophan + 25 L-methionine + 89 L-leucine + 77 L-valine + 63 L-isoleucine + 73 L-lysine + 45 L-proline + 30 L-histidine + 51 L-phenylalanine + 39 L-tyrosine  (cytoplasm)

14528. KLMA_80018 folding into c
   KLMA 80018 peptide -> KLMA 80018 folding  (cytoplasm)

14529. KLMA_80018 Misfolding
   KLMA 80018 folding -> KLMA 80018 misfolding  (cytoplasm)

14530. KLMA_80018 Misfolding
   KLMA 80018 misfolding -> KLMA 80018 subunit  (cytoplasm)

14531. r_KLMA_80018_subunit_degradation
   1203 ATP + 1203 H2O + KLMA 80018 subunit -> 1203 H+ + 1203 ADP + 1203 phosphate + 57 L-glycine + 103 L-serine + 50 L-glutamate + 39 L-glutamine + 50 L-aspartate + 30 L-alanine + 53 L-asparagine + 55 L-arginine + 53 L-threonine + 18 L-cysteine + 10 L-tryptophan + 23 L-methionine + 73 L-leucine + 60 L-valine + 58 L-isoleucine + 56 L-lysine + 32 L-proline + 24 L-histidine + 46 L-phenylalanine + 37 L-tyrosine  (cytoplasm)

14532. KLMA_80021_Post_translation_PSTA_sec_RAC_complex
   KLMA 80021 peptide -> KLMA 80021 translocate 1  (cytoplasm)

14533. KLMA_80021_Post_translation_PSTA_sec_Ssa1_Ydj1_Snl1_complex
   ATP + H2O + KLMA 80021 translocate 1 -> H+ + ADP + phosphate + KLMA 80021 translocate 2  (cytoplasm)

14534. KLMA_80021_Post_translation_PSTA_sec_SEC61SEC63C_complex
   KLMA 80021 translocate 2 -> KLMA 80021 translocate 3  (cytoplasm)

14535. KLMA_80026 folding into c
   KLMA 80026 peptide -> KLMA 80026 folding  (cytoplasm)

14536. KLMA_80026 Misfolding
   KLMA 80026 folding -> KLMA 80026 misfolding  (cytoplasm)

14537. KLMA_80026 Misfolding
   KLMA 80026 misfolding -> KLMA 80026 subunit  (cytoplasm)

14538. r_KLMA_80026_subunit_degradation
   704 ATP + 704 H2O + KLMA 80026 subunit -> 704 H+ + 704 ADP + 704 phosphate + 28 L-glycine + 49 L-serine + 33 L-glutamate + 33 L-glutamine + 29 L-aspartate + 51 L-alanine + 21 L-asparagine + 14 L-arginine + 34 L-threonine + 8 L-cysteine + 4 L-tryptophan + 8 L-methionine + 61 L-leucine + 40 L-valine + 25 L-isoleucine + 30 L-lysine + 20 L-proline + 15 L-histidine + 21 L-phenylalanine + 19 L-tyrosine  (cytoplasm)

14539. KLMA_80037 signal peptide recognition
   KLMA 80037 peptide -> KLMA 80037 translocate 1  (cytoplasm)

14540. KLMA_80037 signal peptide recognition
   KLMA 80037 translocate 1 -> KLMA 80037 translocate 2  (cytoplasm)

14541. Biding of KLMA_80037-SRPC-SRC to the translocator SEC61C SRCPC and SRC dissociation
   2 H2O + 2 GTP + KLMA 80037 translocate 2 -> H+ + 2 phosphate + 2 GDP + KLMA 80037 translocate 3  (cytoplasm)

14542. Biding of KLMA_80037-SRPC-SRC to the translocator SEC61C alternative SRCPC and SRC dissociation
   2 H2O + 2 GTP + KLMA 80037 translocate 2 -> H+ + 2 phosphate + 2 GDP + KLMA 80037 translocate 3  (cytoplasm)

14543. KLMA_80045 signal peptide recognition
   KLMA 80045 peptide -> KLMA 80045 translocate 1  (cytoplasm)

14544. KLMA_80045 signal peptide recognition
   KLMA 80045 translocate 1 -> KLMA 80045 translocate 2  (cytoplasm)

14545. Biding of KLMA_80045-SRPC-SRC to the translocator SEC61C SRCPC and SRC dissociation
   2 H2O + 2 GTP + KLMA 80045 translocate 2 -> H+ + 2 phosphate + 2 GDP + KLMA 80045 translocate 3  (cytoplasm)